el1_transposed_filled_constrained (YahyaFarooqi/AntiGEM): Alanine and Aspartate Metabolism
Organism: Bacillus subtilis subsp. subtilis str. 168
4 reactions and 6 genes.
The model file names no subsystems; reactions are grouped by the subsystem or pathway that their identifiers have in BiGG, VMH, KEGG or MetaCyc, so a group may be only a fragment of its pathway.

reaction | equation | compartment | EC | gene rule | PMID
Alanine racemase | L-Alanine <-> D-Alanine | cytosol | 5.1.1.1 | alrA | -
L-alanine transaminase | 2-Oxoglutarate + L-Alanine <-> L-Glutamate + Pyruvate | cytosol | 2.6.1.2 | yugH | -
Aspartate transaminase | 2-Oxoglutarate + L-Aspartate <-> L-Glutamate + Oxaloacetate | cytosol | 2.6.1.1 | aspB | -
Asparagine synthase (glutamine-hydrolysing) | L-Aspartate + ATP + L-Glutamine + H2O -> AMP + L-Asparagine + L-Glutamate + H+ + Diphosphate | cytosol | 6.3.5.4 | asnB or asnO or asnH | -